A KEGG organism pathway
Organism: Sporosarcina sp. ANT_H38 (Prokaryotes > Bacteria > Bacilli > Sporosarcina)
The steps and any description are KEGG's general ones. This genome's genes are matched to them by orthology.
Only part of this genome's gene assignments is listed here.

## Reaction sequence 1
Step 1: Acetyl-CoA + Oxaloacetate <=> Citrate. Citrate + CoA <=> Acetyl-CoA + H2O + Oxaloacetate (R00351, EC 2.3.3.1, 2.3.3.5). Catalysed by citrate synthase: GGGNBK_06170; 2-methylcitrate synthase: citZ (GGGNBK_15675).
Step 2: Citrate <=> Isocitrate. Citrate <=> cis-Aconitate + H2O (R01325, EC 4.2.1.3). Catalysed by aconitate hydratase A / 2-methylisocitrate dehydratase: acnA (GGGNBK_12375). Then: Isocitrate <=> cis-Aconitate + H2O (R01900, EC 4.2.1.3). Catalysed by aconitate hydratase A / 2-methylisocitrate dehydratase: acnA. Alternatively: Citrate <=> Isocitrate (R01324, EC 4.2.1.3). Catalysed by aconitate hydratase A / 2-methylisocitrate dehydratase: acnA.
Step 3: Isocitrate => 2-Oxoglutarate. Isocitrate + NADP+ <=> Oxalosuccinate + NADPH + H+ (R01899, EC 1.1.1.42). Catalysed by isocitrate dehydrogenase: icd (GGGNBK_15670). Then: Oxalosuccinate <=> 2-Oxoglutarate + CO2 (R00268, EC 1.1.1.42). Catalysed by isocitrate dehydrogenase: icd. Alternatively: Isocitrate + NADP+ <=> 2-Oxoglutarate + CO2 + NADPH + H+ (R00267, EC 1.1.1.42). Catalysed by isocitrate dehydrogenase: icd.
Step 4: 2-Oxoglutarate + Enzyme N6-(lipoyl)lysine => [Dihydrolipoyllysine-residue succinyltransferase] S-succinyldihydrolipoyllysine. 2-Oxoglutarate + Thiamin diphosphate <=> 3-Carboxy-1-hydroxypropyl-ThPP + CO2 (R00621, EC 1.2.4.2). Catalysed by 2-oxoglutarate dehydrogenase E1 component: sucA (GGGNBK_11540). Then: 3-Carboxy-1-hydroxypropyl-ThPP + Enzyme N6-(lipoyl)lysine <=> [Dihydrolipoyllysine-residue succinyltransferase] S-succinyldihydrolipoyllysine + Thiamin diphosphate (R03316, EC 1.2.4.2). Catalysed by 2-oxoglutarate dehydrogenase E1 component: sucA. Alternatively: 2-Oxoglutarate + Enzyme N6-(lipoyl)lysine <=> [Dihydrolipoyllysine-residue succinyltransferase] S-succinyldihydrolipoyllysine + CO2 (R01700, EC 1.2.4.2). Catalysed by 2-oxoglutarate dehydrogenase E1 component: sucA.
Step 5: [Dihydrolipoyllysine-residue succinyltransferase] S-succinyldihydrolipoyllysine <=> Succinyl-CoA + Enzyme N6-(dihydrolipoyl)lysine. Succinyl-CoA + Enzyme N6-(dihydrolipoyl)lysine <=> CoA + [Dihydrolipoyllysine-residue succinyltransferase] S-succinyldihydrolipoyllysine (R02570, EC 2.3.1.61). Catalysed by 2-oxoglutarate dehydrogenase E2 component (dihydrolipoamide succinyltransferase): odhB (GGGNBK_11545).
Step 6: Enzyme N6-(dihydrolipoyl)lysine <=> Enzyme N6-(lipoyl)lysine. Enzyme N6-(dihydrolipoyl)lysine + NAD+ <=> Enzyme N6-(lipoyl)lysine + NADH + H+ (R07618, EC 1.8.1.4). Catalysed by dihydrolipoyl dehydrogenase: GGGNBK_09465.
Step 7: Succinyl-CoA <=> Succinate. ATP + Succinate + CoA <=> ADP + Orthophosphate + Succinyl-CoA (R00405, EC 6.2.1.5). Catalysed by succinyl-CoA synthetase alpha subunit: sucD (GGGNBK_07760); succinyl-CoA synthetase beta subunit: sucC (GGGNBK_07755). Alternatively: Succinyl-CoA + Acetate <=> Acetyl-CoA + Succinate (R10343, EC 2.8.3.18). Catalysed by succinyl-CoA:acetate CoA-transferase: aCH1 (GGGNBK_00930).
Step 8: Succinate <=> Fumarate. Quinone + Succinate <=> Hydroquinone + Fumarate (R02164, EC 1.3.5.1). Catalysed by succinate dehydrogenase flavoprotein subunit: sdhA (GGGNBK_15155); succinate dehydrogenase iron-sulfur subunit: sdhB (GGGNBK_15150); succinate dehydrogenase cytochrome b subunit: sdhC (GGGNBK_15160).
Step 9: Fumarate <=> (S)-Malate. (S)-Malate <=> Fumarate + H2O (R01082, EC 4.2.1.2). Catalysed by fumarate hydratase, class I: ttdA (GGGNBK_20440); fumarate hydratase, class II: fumC (GGGNBK_22275).
Step 10: (S)-Malate <=> Oxaloacetate. (S)-Malate + NAD+ <=> Oxaloacetate + NADH + H+ (R00342, EC 1.1.1.37). Catalysed by malate dehydrogenase: mdh (GGGNBK_15665).

## Further reactions
- Pyruvate + Thiamin diphosphate => 2-(alpha-Hydroxyethyl)thiamine diphosphate. Pyruvate + Thiamin diphosphate <=> 2-(alpha-Hydroxyethyl)thiamine diphosphate + CO2 (R00014, EC 1.2.4.1). Catalysed by pyruvate dehydrogenase E1 component subunit alpha: pdhA (GGGNBK_07045); pyruvate dehydrogenase E1 component subunit beta: acoB (GGGNBK_07050).
- 2-(alpha-Hydroxyethyl)thiamine diphosphate + Enzyme N6-(lipoyl)lysine <=> [Dihydrolipoyllysine-residue acetyltransferase] S-acetyldihydrolipoyllysine + Thiamin diphosphate (R03270, EC 1.2.4.1). Catalysed by pyruvate dehydrogenase E1 component subunit alpha: pdhA; pyruvate dehydrogenase E1 component subunit beta: acoB.
- Oxaloacetate => Phosphoenolpyruvate. ATP + Oxaloacetate <=> ADP + Phosphoenolpyruvate + CO2 (R00341, EC 4.1.1.49). Catalysed by phosphoenolpyruvate carboxykinase (ATP): pckA (GGGNBK_17750).
- Pyruvate => Oxaloacetate. ATP + Pyruvate + HCO3- <=> ADP + Orthophosphate + Oxaloacetate (R00344, EC 6.4.1.1). Catalysed by pyruvate carboxylase: pyc (GGGNBK_07125).

This pathway is Citrate cycle (TCA cycle) - Sporosarcina sp. ANT_H38.
KEGG pathway spoh00020
Class: Metabolism > Carbohydrate metabolism

## Modules complete in this genome
- Citrate cycle, first carbon oxidation, oxaloacetate => 2-oxoglutarate (M00010)
- Citrate cycle, second carbon oxidation, 2-oxoglutarate => oxaloacetate (M00011)
- Gluconeogenesis, oxaloacetate => fructose-6P (M00003)
- Citrate cycle (TCA cycle, Krebs cycle) (M00009)
